Model Exported from COBRA Toolbox (emilpaulitz/PCM): MetaCyc:5-deoxystrigol biosynthesis
Organism: an organism or community that the file does not name
6 reactions and 3 genes.

1. beta-carotene 9-cis-all-trans isomerase
   beta-Carotene => 9-cis-beta-Carotene  (chloroplast)
   Genes: At1g03055

2. beta-carotene 9-cis-all-trans isomerase (reversible)
   9-cis-beta-Carotene => beta-Carotene  (chloroplast)
   Genes: At1g03055

3. 9-cis-beta-carotene:O2 oxidoreductase (9',10'-cleaving)
   O2, oxygen + 9-cis-beta-Carotene => beta-Ionone + 9-cis-10'-Apo-beta-carotenal  (chloroplast)
   Genes: At2g44990

4. 9-cis-beta-carotene:O2 oxidoreductase (9',10'-cleaving) (reversible)
   beta-Ionone + 9-cis-10'-Apo-beta-carotenal => O2, oxygen + 9-cis-beta-Carotene  (chloroplast)
   Genes: At2g44990

5. 9-cis-10'-apo-beta-carotenal:O2 oxidoreductase (14,15-cleaving, carlactone-forming)
   2 O2, oxygen + 9-cis-10'-Apo-beta-carotenal => Carlactone + (2E,4E,6E)-7-Hydroxy-4-methylhepta-2,4,6-trienal  (chloroplast)
   Genes: At4g32810

6. 9-cis-10'-apo-beta-carotenal:O2 oxidoreductase (14,15-cleaving, carlactone-forming) (reversible)
   Carlactone + (2E,4E,6E)-7-Hydroxy-4-methylhepta-2,4,6-trienal => 2 O2, oxygen + 9-cis-10'-Apo-beta-carotenal  (chloroplast)
   Genes: At4g32810

Genes: At1g03055, At2g44990, At4g32810